Transport, Outer Membrane Porin in Burkholderia gladioli
Subsystem of Burkholderia.gladioli_4_model (LanCong07/maize), a genome-scale metabolic model of Burkholderia gladioli. It holds 24 reactions.
The model file names no subsystems; reactions are grouped by the subsystem or pathway that their identifiers have in BiGG, VMH, KEGG or MetaCyc, so a group may be only a fragment of its pathway.

1. CO2 transport via diffusion (extracellular to periplasm)
   CO2 [extracellular space] <=> CO2 [periplasm]
   Genes: none (spontaneous)

2. H2O transport via diffusion (extracellular to periplasm)
   H2O [extracellular space] <=> H2O [periplasm]
   Genes: none (spontaneous)

Boundary reactions, extracellular space, both ways: L-alanine-D-glutamate-meso-2,6-diaminoheptanedioate-D-alanine; D-Alanyl-D-alanine; Chloramphenicol; Decanoate (n-C10:0); Doxorubicin; Formate; L-Fucose; Fusidic acid; D-Galactarate; D-Glucarate; L-Histidine; Hexanoate (n-C6:0); Indole; Myo-Inositol; Potassium; Magnesium; Octanoate (n-C8:0); L-Phenylalanine; Shikimate; Trehalose; Tetracycline; L-Tyrosine.